SRR9221901.asm1 (Gibbons-Lab/2021_microbiome_course_data): Transport, Inner Membrane (part 1 of 2)
Organism: an organism or community that the file does not name
175 reactions and 104 genes.
The model file names no subsystems; reactions are grouped by the subsystem or pathway that their identifiers have in BiGG, VMH, KEGG or MetaCyc, so a group may be only a fragment of its pathway.

reaction | equation | compartment | EC | gene rule | PMID
1,2 diacylglycerol transport via flipping (periplasm to cytoplasm, n-C14:0) | 1,2-Diacyl-sn-glycerol (ditetradecanoyl, n-C14:0) [periplasm] → 1,2-Diacyl-sn-glycerol (ditetradecanoyl, n-C14:0) [cytosol] | several | - | - | -
1,2 diacylglycerol transport via flipping (periplasm to cytoplasm, n-C16:0) | 1,2-Diacyl-sn-glycerol (dihexadecanoyl, n-C16:0) [periplasm] → 1,2-Diacyl-sn-glycerol (dihexadecanoyl, n-C16:0) [cytosol] | several | - | - | -
1,2 diacylglycerol transport via flipping (periplasm to cytoplasm, n-C18:0) | 1,2-Diacyl-sn-glycerol (dioctadecanoyl, n-C18:0) [periplasm] → 1,2-Diacyl-sn-glycerol (dioctadecanoyl, n-C18:0) [cytosol] | several | - | - | -
1,2 diacylglycerol transport via flipping (periplasm to cytoplasm, n-C18:1) | 1,2-Diacyl-sn-glycerol (dioctadec-11-enoyl, n-C18:1) [periplasm] → 1,2-Diacyl-sn-glycerol (dioctadec-11-enoyl, n-C18:1) [cytosol] | several | - | - | -
2 5 diketo D gluconate transport via proton symport  reversible  periplasm | 2,5-diketo-D-gluconate [periplasm] + H+ [periplasm] → 2,5-diketo-D-gluconate [cytosol] + H+ [cytosol] | several | - | - | -
2-Acyl-sn-glycero-3-phosphatidate (n-C14:1) transporter via facilitated diffusion (periplasm) | 2-tetradec-7-enoyl-sn-glycerol 3-phosphate [periplasm] → 2-tetradec-7-enoyl-sn-glycerol 3-phosphate [cytosol] | several | - | - | -
2-Acyl-sn-glycero-3-phosphatidate (n-C16:1) transporter via facilitated diffusion (periplasm) | 2-hexadec-9-enoyl-sn-glycerol 3-phosphate [periplasm] → 2-hexadec-9-enoyl-sn-glycerol 3-phosphate [cytosol] | several | - | - | -
2-Acyl-sn-glycero-3-phosphoethanolamine (n-C12:0) transporter via facilitated diffusion (periplasm) | 2-Acyl-sn-glycero-3-phosphoethanolamine (n-C12:0) [periplasm] → 2-Acyl-sn-glycero-3-phosphoethanolamine (n-C12:0) [cytosol] | several | - | - | -
2-Acyl-sn-glycero-3-phosphoethanolamine (n-C14:0) transporter via facilitated diffusion (periplasm) | 2-Acyl-sn-glycero-3-phosphoethanolamine (n-C14:0) [periplasm] → 2-Acyl-sn-glycero-3-phosphoethanolamine (n-C14:0) [cytosol] | several | - | - | -
2-Acyl-sn-glycero-3-phosphoethanolamine (n-C14:1) transporter via facilitated diffusion (periplasm) | 2-Acyl-sn-glycero-3-phosphoethanolamine (n-C14:1) [periplasm] → 2-Acyl-sn-glycero-3-phosphoethanolamine (n-C14:1) [cytosol] | several | - | - | -
2-Acyl-sn-glycero-3-phosphoethanolamine (n-C16:1) transporter via facilitated diffusion (periplasm) | 2-Acyl-sn-glycero-3-phosphoethanolamine (n-C16:1) [periplasm] → 2-Acyl-sn-glycero-3-phosphoethanolamine (n-C16:1) [cytosol] | several | - | - | -
2-Acyl-sn-glycero-3-phosphoethanolamine (n-C18:1) transporter via facilitated diffusion (periplasm) | 2-Acyl-sn-glycero-3-phosphoethanolamine (n-C18:1) [periplasm] → 2-Acyl-sn-glycero-3-phosphoethanolamine (n-C18:1) [cytosol] | several | - | - | -
2-Acyl-sn-glycero-3-phosphoglycerol (n-C12:0) transporter via facilitated diffusion (periplasm) | 2-Acyl-sn-glycero-3-phosphoglycerol (n-C12:0) [periplasm] → 2-Acyl-sn-glycero-3-phosphoglycerol (n-C12:0) [cytosol] | several | - | - | -
2-Acyl-sn-glycero-3-phosphoglycerol (n-C14:0) transporter via facilitated diffusion (periplasm) | 2-Acyl-sn-glycero-3-phosphoglycerol (n-C14:0) [periplasm] → 2-Acyl-sn-glycero-3-phosphoglycerol (n-C14:0) [cytosol] | several | - | - | -
2-Acyl-sn-glycero-3-phosphoglycerol (n-C14:1) transporter via facilitated diffusion (periplasm) | 2-Acyl-sn-glycero-3-phosphoglycerol (n-C14:1) [periplasm] → 2-Acyl-sn-glycero-3-phosphoglycerol (n-C14:1) [cytosol] | several | - | - | -
2-Acyl-sn-glycero-3-phosphoglycerol (n-C16:0) transporter via facilitated diffusion (periplasm) | 2-Acyl-sn-glycero-3-phosphoglycerol (n-C16:0) [periplasm] → 2-Acyl-sn-glycero-3-phosphoglycerol (n-C16:0) [cytosol] | several | - | - | -
2-Acyl-sn-glycero-3-phosphoglycerol (n-C16:1) transporter via facilitated diffusion (periplasm) | 2-Acyl-sn-glycero-3-phosphoglycerol (n-C16:1) [periplasm] → 2-Acyl-sn-glycero-3-phosphoglycerol (n-C16:1) [cytosol] | several | - | - | -
2-Acyl-sn-glycero-3-phosphoglycerol (n-C18:0) transporter via facilitated diffusion (periplasm) | 2-Acyl-sn-glycero-3-phosphoglycerol (n-C18:0) [periplasm] → 2-Acyl-sn-glycero-3-phosphoglycerol (n-C18:0) [cytosol] | several | - | - | -
2-Acyl-sn-glycero-3-phosphoglycerol (n-C18:1) transporter via facilitated diffusion (periplasm) | 2-Acyl-sn-glycero-3-phosphoglycerol (n-C18:1) [periplasm] → 2-Acyl-sn-glycero-3-phosphoglycerol (n-C18:1) [cytosol] | several | - | - | -
3OXOADPt LPAREN pp RPAREN | 3-Oxoadipate [periplasm] + H+ [periplasm] → 3-Oxoadipate [cytosol] + H+ [cytosol] | several | - | - | -
4 Oxopentanoate transport via Na symport | 4 Oxopentanoate [periplasm] + Sodium [periplasm] → 4 Oxopentanoate [cytosol] + Sodium [cytosol] | several | - | - | -
5-Dehydro-D-gluconate transport via proton symport, reversible (periplasm) | 5-Dehydro-D-gluconate [periplasm] + H+ [periplasm] → 5-Dehydro-D-gluconate [cytosol] + H+ [cytosol] | several | - | k141_45_42 | -
N-Acetyl-D-glucosamine transport via PEP:Pyr PTS  (periplasm) | N-Acetyl-D-glucosamine [periplasm] + Phosphoenolpyruvate [cytosol] → N-Acetyl-D-glucosamine 6-phosphate [cytosol] + Pyruvate [cytosol] | several | - | k141_27_12 or (k141_27_10 and k141_27_12) or (k141_27_12 and k141_27_43) or (k141_27_10 and k141_27_12 and k141_27_43) | -
Adenine transport via proton symport (reversible) (periplasm) | Adenine [periplasm] + H+ [periplasm] → Adenine [cytosol] + H+ [cytosol] | several | - | k141_69_58 or k141_70_425 | -
D-alanyl-D-alanine (DalaDala) transport via ABC system (periplasm) | D-Alanyl-D-alanine [periplasm] + ATP [cytosol] + H2O [cytosol] → ADP [cytosol] + D-Alanyl-D-alanine [cytosol] + H+ [cytosol] + Phosphate [cytosol] | several | - | k141_51_121 or (k141_51_121 and k141_51_122) or (k141_51_121 and k141_51_122 and k141_64_19) or (k141_51_120 and k141_51_121 and k141_51_123 and k141_64_18) or (k141_51_119 and k141_51_120 and k141_51_121 and k141_51_122 and k141_51_123) or (k141_51_119 and k141_51_120 and k141_51_121 and k141_51_123 and k141_64_18) | -
L-alanine transport via ABC system (periplasm) | L-Alanine [periplasm] + ATP [cytosol] + H2O [cytosol] → ADP [cytosol] + L-Alanine [cytosol] + H+ [cytosol] + Phosphate [cytosol] | several | - | k141_132_49 and k141_132_50 and k141_132_51 and k141_132_52 | -
L-alanine transport in via sodium symport (periplasm) | L-Alanine [periplasm] + Sodium [periplasm] → L-Alanine [cytosol] + Sodium [cytosol] | several | - | k141_150_67 or k141_27_76 or k141_50_5 | -
Arbutin transport via PEP:Pyr PTS (periplasm) | Arbutin [periplasm] + Phosphoenolpyruvate [cytosol] → Arbutin 6-phosphate [cytosol] + Pyruvate [cytosol] | several | - | (k141_1_62 and k141_27_43) or (k141_1_76 and k141_27_43) or (k141_27_43 and k141_27_92) | -
L-arabinose transport via ABC system (periplasm) | L-Arabinose [periplasm] + ATP [cytosol] + H2O [cytosol] → ADP [cytosol] + L-Arabinose [cytosol] + H+ [cytosol] + Phosphate [cytosol] | several | 3.6.3.17 | k141_69_62 | -
L-arginine transport via ABC system (periplasm) | L-Arginine [periplasm] + ATP [cytosol] + H2O [cytosol] → ADP [cytosol] + L-Arginine [cytosol] + H+ [cytosol] + Phosphate [cytosol] | several | 3.6.3.21 | k141_50_39 or k141_50_50 or k141_70_165 or (k141_30_4 and k141_50_39) or (k141_50_38 and k141_50_39) or (k141_50_39 and k141_50_50) or (k141_50_52 and k141_70_165) or (k141_50_38 and k141_50_39 and k141_50_52) or (k141_50_39 and k141_50_50 and k141_50_52) or (k141_50_39 and k141_50_51 and k141_50_52) or (k141_50_39 and k141_50_52 and k141_70_165) | -
L-aspartate transport via ABC system (periplasm) | L-Aspartate [periplasm] + ATP [cytosol] + H2O [cytosol] → ADP [cytosol] + L-Aspartate [cytosol] + H+ [cytosol] + Phosphate [cytosol] | several | 3.6.3.21 | k141_50_18 or k141_50_50 or (k141_30_42 and k141_50_51) | -
Bicarbonate transport via ABC system (periplasm) | ATP [cytosol] + H2O [cytosol] + Bicarbonate [periplasm] → ADP [cytosol] + H+ [cytosol] + Bicarbonate [cytosol] + Phosphate [cytosol] | several | - | k141_150_7 and k141_156_45 | -
Calcium transport via ABC system (periplasm) | ATP [cytosol] + Calcium [periplasm] + H2O [cytosol] → ADP [cytosol] + Calcium [cytosol] + H+ [cytosol] + Phosphate [cytosol] | several | 3.6.3.8 | k141_51_156 or k141_51_158 | -
Lysine/Cadaverine antiporter (periplasm) | 1,5-Diaminopentane [cytosol] + H+ [periplasm] + L-Lysine [periplasm] → 1,5-Diaminopentane [periplasm] + H+ [cytosol] + L-Lysine [cytosol] | several | - | - | -
Cellobiose transport via PEPPyr PTS | Cellobiose [extracellular space] + Phosphoenolpyruvate [cytosol] → 6-Phospho-beta-D-glucosyl-(1,4)-D-glucose [cytosol] + Pyruvate [cytosol] | several | - | k141_27_43 or (k141_1_76 and k141_27_43) or (k141_27_43 and k141_39_11) or (k141_27_43 and k141_39_5) or (k141_27_43 and k141_39_11 and k141_39_5) | -
L-Cysteinylglycine (Cys-Gly) transport via ABC system (periplasm) | ATP [cytosol] + Cys Gly [periplasm] + H2O [cytosol] → ADP [cytosol] + Cys Gly [cytosol] + H+ [cytosol] + Phosphate [cytosol] | several | - | (k141_51_120 and k141_51_121 and k141_51_123 and k141_64_18) or (k141_51_119 and k141_51_120 and k141_51_121 and k141_51_122 and k141_51_123) or (k141_51_119 and k141_51_120 and k141_51_121 and k141_51_123 and k141_64_18) | -
Chitobiose transport via PEP:Pyr PTS (periplasm) | N,N'-diacetylchitobiose [periplasm] + Phosphoenolpyruvate [cytosol] → Diacetylchitobiose-6-phosphate [cytosol] + Pyruvate [cytosol] | several | - | k141_27_43 or (k141_27_43 and k141_39_11) | -
Chloramphenicol transport via diffusion  periplasm to cytosol | Chloramphenicol [periplasm] → Chloramphenicol [cytosol] | several | - | - | -
CO2 transporter via diffusion (periplasm) | CO2 [periplasm] ⇌ CO2 [cytosol] | several | - | none (spontaneous) | -
L-carnitine transport via ABC system (periplasm) | ATP [cytosol] + L-Carnitine [periplasm] + H2O [cytosol] → ADP [cytosol] + L-Carnitine [cytosol] + H+ [cytosol] + Phosphate [cytosol] | several | - | k141_50_59 or (k141_132_36 and k141_51_12) | -
Copper transport via ABC system (periplasm) | ATP [cytosol] + Copper [periplasm] + H2O [cytosol] → ADP [cytosol] + Copper [cytosol] + H+ [cytosol] + Phosphate [cytosol] | several | 3.6.3.4 | k141_150_7 or k141_36_15 or k141_70_319 | -
D-alanine transport via ABC peptide transporter | D-Alanine [periplasm] + ATP [cytosol] + H2O [cytosol] → ADP [cytosol] + D-Alanine [cytosol] + H+ [cytosol] + Phosphate [cytosol] | several | - | k141_132_49 and k141_132_50 and k141_132_51 and k141_132_52 | -
Iron (III) transport via ABC system (GTP) (periplasm) | Iron (Fe3+) [periplasm] + GTP [cytosol] + H2O [cytosol] → Iron (Fe3+) [cytosol] + GDP [cytosol] + H+ [cytosol] + Phosphate [cytosol] | several | - | k141_153_48 | -
Enterochelin transport2 via ABC system periplasm | ATP [cytosol] + Enterochelin [cytosol] + H2O [cytosol] → ADP [cytosol] + Enterochelin [periplasm] + H+ [cytosol] + Phosphate [cytosol] | several | - | k141_40_5 | -
Fructoselysine transport via proton symport (periplasm) | Fructoselysine [periplasm] + H+ [periplasm] → Fructoselysine [cytosol] + H+ [cytosol] | several | - | - | -
Fructose transport via PEP:Pyr PTS (f6p generating) (periplasm) | D-Fructose [periplasm] + Phosphoenolpyruvate [cytosol] → D-Fructose 6-phosphate [cytosol] + Pyruvate [cytosol] | several | - | (k141_56_5 and k141_56_6) or (k141_27_43 and k141_56_5 and k141_56_6) | -
D-fructose transport via PEP:Pyr PTS (periplasm) | D-Fructose [periplasm] + Phosphoenolpyruvate [cytosol] → D-Fructose 1-phosphate [cytosol] + Pyruvate [cytosol] | several | - | (k141_20_68 and k141_27_43) or (k141_20_68 and k141_64_82) or (k141_20_68 and k141_27_43 and k141_64_82) | -
Sn-glycerol-3-phosphocholine transport via ABC system (periplasm) | ATP [cytosol] + Sn-Glycero-3-phosphocholine [periplasm] + H2O [cytosol] → ADP [cytosol] + Sn-Glycero-3-phosphocholine [cytosol] + H+ [cytosol] + Phosphate [cytosol] | several | - | (k141_115_25 and k141_132_9) or (k141_132_9 and k141_150_113 and k141_50_14) | -
Sn-glycerol-3-phosphoethanolamine transport via ABC system (periplasm) | ATP [cytosol] + Sn-Glycero-3-phosphoethanolamine [periplasm] + H2O [cytosol] → ADP [cytosol] + Sn-Glycero-3-phosphoethanolamine [cytosol] + H+ [cytosol] + Phosphate [cytosol] | several | - | (k141_115_25 and k141_132_9) or (k141_132_9 and k141_150_113 and k141_50_14) | -
Sn-glycerol-3-phosphoglycerol transport via ABC system (periplasm) | ATP [cytosol] + Glycerophosphoglycerol [periplasm] + H2O [cytosol] → ADP [cytosol] + Glycerophosphoglycerol [cytosol] + H+ [cytosol] + Phosphate [cytosol] | several | - | (k141_115_25 and k141_132_9) or (k141_132_9 and k141_150_113 and k141_50_14) | -
Sn-glycerol-3-phosphoethanolamine transport via ABC system (periplasm) | ATP [cytosol] + Sn-Glycero-3-phospho-1-inositol [periplasm] + H2O [cytosol] → ADP [cytosol] + Sn-Glycero-3-phospho-1-inositol [cytosol] + H+ [cytosol] + Phosphate [cytosol] | several | - | (k141_115_25 and k141_132_9) or (k141_132_9 and k141_150_113 and k141_50_14) | -
Sn-glycerol-3-phosphoserine transport via ABC system (periplasm) | ATP [cytosol] + Glycerophosphoserine [periplasm] + H2O [cytosol] → ADP [cytosol] + Glycerophosphoserine [cytosol] + H+ [cytosol] + Phosphate [cytosol] | several | - | (k141_115_25 and k141_132_9) or (k141_132_9 and k141_150_113 and k141_50_14) | -
D-galacturonate transport via proton symport, reversible (periplasm) | D-Galacturonate [periplasm] + H+ [periplasm] → D-Galacturonate [cytosol] + H+ [cytosol] | several | - | k141_165_63 and k141_51_79 | -
D-galactose transport via ABC system (periplasm) | ATP [cytosol] + D-Galactose [periplasm] + H2O [cytosol] → ADP [cytosol] + D-Galactose [cytosol] + H+ [cytosol] + Phosphate [cytosol] | several | 3.6.3.17 | k141_112_13 or k141_25_6 or k141_51_130 or (k141_25_52 and k141_69_61 and k141_69_63) or (k141_69_61 and k141_69_62 and k141_69_63) | -
D-gluconate transport via proton symport, reversible (periplasm) | D-Gluconate [periplasm] + H+ [periplasm] → D-Gluconate [cytosol] + H+ [cytosol] | several | - | k141_45_42 | -
D-glucuronate transport via proton symport, reversible (periplasm) | D-Glucuronate [periplasm] + H+ [periplasm] → D-Glucuronate [cytosol] + H+ [cytosol] | several | - | k141_165_63 and k141_51_79 | -
D-glucose transport via ABC system (periplasm) | ATP [cytosol] + D-Glucose [periplasm] + H2O [cytosol] → ADP [cytosol] + D-Glucose [cytosol] + H+ [cytosol] + Phosphate [cytosol] | several | 3.6.3.17 | (k141_132_9 and k141_31_10) or (k141_25_52 and k141_69_61 and k141_69_63) or (k141_69_61 and k141_69_62 and k141_69_63) | -
D-glucose transport via PEP:Pyr PTS (periplasm) | D-Glucose [periplasm] + Phosphoenolpyruvate [cytosol] → D-Glucose 6-phosphate [cytosol] + Pyruvate [cytosol] | several | - | k141_27_10 or (k141_27_10 and k141_27_12) or (k141_27_10 and k141_27_43) or (k141_56_5 and k141_56_6) or (k141_27_10 and k141_27_12 and k141_27_43) or (k141_27_10 and k141_27_43 and k141_4_33) or (k141_27_43 and k141_56_5 and k141_56_6) | -
L-glutamine transport via ABC system (periplasm) | ATP [cytosol] + L-Glutamine [periplasm] + H2O [cytosol] → ADP [cytosol] + L-Glutamine [cytosol] + H+ [cytosol] + Phosphate [cytosol] | several | 3.6.3.21 | (k141_50_39 and k141_50_50) or (k141_50_38 and k141_50_51 and k141_50_52) or (k141_50_50 and k141_50_51 and k141_50_52) | -
L-glutamate transport via ABC system (periplasm) | ATP [cytosol] + L-Glutamate [periplasm] + H2O [cytosol] → ADP [cytosol] + L-Glutamate [cytosol] + H+ [cytosol] + Phosphate [cytosol] | several | 3.6.3.21 | k141_50_18 or k141_50_50 or (k141_30_42 and k141_50_51) | -
L-glutamate transport via proton symport, reversible (periplasm) | L-Glutamate [periplasm] + H+ [periplasm] → L-Glutamate [cytosol] + H+ [cytosol] | several | - | k141_150_103 | -
Na+/glutamate symport (periplasm) | L-Glutamate [periplasm] + Sodium [periplasm] → L-Glutamate [cytosol] + Sodium [cytosol] | several | - | k141_150_103 | -
Sn-Glycerol 3-phosphate transport via ABC system (periplasm) | ATP [cytosol] + Glycerol 3-phosphate [periplasm] + H2O [cytosol] → ADP [cytosol] + Glycerol 3-phosphate [cytosol] + H+ [cytosol] + Phosphate [cytosol] | several | 3.6.3.20 | (k141_115_25 and k141_132_9) or (k141_132_9 and k141_150_113 and k141_50_14) | -
Glycerol transport via channel (periplasm) | Glycerol [cytosol] ⇌ Glycerol [periplasm] | several | - | none (spontaneous) | -
Glycine transport in via sodium symport (periplasm) | Glycine [periplasm] + Sodium [periplasm] → Glycine [cytosol] + Sodium [cytosol] | several | - | k141_150_67 or k141_27_76 or k141_50_5 | -
Guanine transport in via proton symport (periplasm) | Guanine [periplasm] + H+ [periplasm] → Guanine [cytosol] + H+ [cytosol] | several | - | k141_69_58 or k141_70_425 | -
Guanine transport via diffusion (periplasm) | Guanine [periplasm] ⇌ Guanine [cytosol] | several | - | k141_69_58 or k141_70_425 | -
H2O transport via diffusion (periplasm) | H2O [periplasm] ⇌ H2O [cytosol] | several | - | none (spontaneous) | -
S 3 Hydroxyacetylthio acid transport diffusion C40   periplasm | 3 Hydroxy 4 acetylthiobutanoic acid [periplasm] ⇌ 3 Hydroxy 4 acetylthiobutanoic acid [cytosol] | several | - | - | -
Mercury  Hg2  transport via diffusion  periplasm to cytoplasm | Mercury charged 2 [periplasm] → Mercury charged 2 [cytosol] | several | - | - | -
L-histidine transport via ABC system (periplasm) | ATP [cytosol] + H2O [cytosol] + L-Histidine [periplasm] → ADP [cytosol] + H+ [cytosol] + L-Histidine [cytosol] + Phosphate [cytosol] | several | 3.6.3.21 | k141_50_50 or (k141_30_4 and k141_50_39) or (k141_50_38 and k141_50_39) or (k141_50_39 and k141_50_50) or (k141_132_49 and k141_132_50 and k141_132_51 and k141_132_52) | -
Hypoxanthine transport in via proton symport (periplasm) | H+ [periplasm] + Hypoxanthine [periplasm] → H+ [cytosol] + Hypoxanthine [cytosol] | several | - | k141_69_58 | -
Hypoxanthine transport (periplasm) | Hypoxanthine [periplasm] ⇌ Hypoxanthine [cytosol] | several | - | k141_69_58 | -
L-idonate transport via proton symport, reversible (periplasm) | H+ [periplasm] + L-Idonate [periplasm] → H+ [cytosol] + L-Idonate [cytosol] | several | 3.6.3 | k141_45_42 | -
L-isoleucine transport via ABC system (periplasm) | ATP [cytosol] + H2O [cytosol] + L-Isoleucine [periplasm] → ADP [cytosol] + H+ [cytosol] + L-Isoleucine [cytosol] + Phosphate [cytosol] | several | - | k141_50_50 or (k141_132_50 and k141_132_51 and k141_132_52) or (k141_132_49 and k141_132_50 and k141_132_51 and k141_132_52) | -
L-isoleucine reversible transport via proton symport (periplasm) | H+ [periplasm] + L-Isoleucine [periplasm] → H+ [cytosol] + L-Isoleucine [cytosol] | several | - | k141_50_16 | -
Indole transport via proton symport, irreversible (periplasm) | H+ [periplasm] + Indole [periplasm] → H+ [cytosol] + Indole [cytosol] | several | - | k141_128_11 | -
L-leucine transport via ABC system (periplasm) | ATP [cytosol] + H2O [cytosol] + L-Leucine [periplasm] → ADP [cytosol] + H+ [cytosol] + L-Leucine [cytosol] + Phosphate [cytosol] | several | - | k141_50_50 or (k141_132_50 and k141_132_51 and k141_132_52) or (k141_132_49 and k141_132_50 and k141_132_51 and k141_132_52) | -
L-leucine reversible transport via proton symport (periplasm) | H+ [periplasm] + L-Leucine [periplasm] → H+ [cytosol] + L-Leucine [cytosol] | several | - | k141_50_16 | -
L-lysine transport via ABC system (periplasm) | ATP [cytosol] + H2O [cytosol] + L-Lysine [periplasm] → ADP [cytosol] + H+ [cytosol] + L-Lysine [cytosol] + Phosphate [cytosol] | several | 3.6.3.21 | k141_50_39 or (k141_30_4 and k141_50_39) or (k141_50_38 and k141_50_39) or (k141_50_39 and k141_50_50) or (k141_50_37 and k141_50_39 and k141_50_50) or (k141_50_38 and k141_50_39 and k141_50_52) or (k141_50_39 and k141_50_50 and k141_50_52) or (k141_50_39 and k141_50_52 and k141_84_10) | -
Maltohexaose transport via ABC system (periplasm) | ATP [cytosol] + H2O [cytosol] + Maltohexaose [periplasm] → ADP [cytosol] + H+ [cytosol] + Maltohexaose [cytosol] + Phosphate [cytosol] | several | - | k141_132_9 or (k141_132_9 and k141_51_13) | -
Maltose transport via ABC system (periplasm) | ATP [cytosol] + H2O [cytosol] + Maltose [periplasm] → ADP [cytosol] + H+ [cytosol] + Maltose [cytosol] + Phosphate [cytosol] | several | 3.6.3.19 | k141_132_9 or (k141_132_9 and k141_51_13) | -
Maltose transport via PEP:Pyr PTS (periplasm) | Maltose [periplasm] + Phosphoenolpyruvate [cytosol] → Maltose 6'-phosphate [cytosol] + Pyruvate [cytosol] | several | - | k141_27_10 or (k141_27_10 and k141_27_43) or (k141_27_10 and k141_27_43 and k141_4_33) | -
2-O-alpha-mannosyl-D-glycerate transport via PEP:Pyr PTS (periplasm) | 2(alpha-D-Mannosyl)-D-glycerate [periplasm] + Phosphoenolpyruvate [cytosol] → 2(alpha-D-Mannosyl-6-phosphate)-D-glycerate [cytosol] + Pyruvate [cytosol] | several | - | k141_20_68 and k141_27_43 | -
D-mannose transport via PEP:Pyr PTS (periplasm) | D-Mannose [periplasm] + Phosphoenolpyruvate [cytosol] → D-Mannose 6-phosphate [cytosol] + Pyruvate [cytosol] | several | - | (k141_56_5 and k141_56_6) or (k141_27_43 and k141_56_5 and k141_56_6) | -
Melibiose transport in via symport (periplasm) | H+ [periplasm] + Melibiose [periplasm] → H+ [cytosol] + Melibiose [cytosol] | several | - | k141_150_76 or k141_51_21 | -
Methanol reversible transport via diffusion (periplasm) | Methanol [periplasm] ⇌ Methanol [cytosol] | several | - | none (spontaneous) | -
D-methionine transport via ABC system (periplasm) | ATP [cytosol] + H2O [cytosol] + D-Methionine [periplasm] → ADP [cytosol] + H+ [cytosol] + D-Methionine [cytosol] + Phosphate [cytosol] | several | - | (k141_50_58 and k141_50_59) or (k141_50_57 and k141_50_58 and k141_50_59) | -